Lactobacillus casei strain B900021 (Tjmoutinho/Lactobacillus): Folate biosynthesis
Organism: Lacticaseibacillus casei
11 reactions and 6 genes.
The model file names no subsystems; reactions are grouped by the subsystem or pathway that their identifiers have in BiGG, VMH, KEGG or MetaCyc, so a group may be only a fragment of its pathway.

1. ATP:2-amino-4-hydroxy-6-hydroxymethyl-7,8-dihydropteridine 6'-pyrophosphotransferase (rxn02503_c), EC 2.7.6.3
   ATP + 6-hydroxymethyl dihydropterin <-> AMP + H+ + 2-Amino-4-hydroxy-6-hydroxymethyl-7-8-dihydropteridinediphosphate  (cytosol)
   Genes: 1582__SBML_DOTPSBML_DOT__peg_._1235

2. 2-amino-4-hydroxy-6-hydroxymethyl-7,8-dihydropteridine-diphosphate:4-aminobenzoate 2-amino-4-hydroxydihydropteridine-6-methenyltransferase (rxn02201_c), EC 2.5.1.15
   ABEE + 2-Amino-4-hydroxy-6-hydroxymethyl-7-8-dihydropteridinediphosphate -> PPi + H+ + Dihydropteroate  (cytosol)
   Genes: 1582__SBML_DOTPSBML_DOT__peg_._1237

3. 2-amino-4-hydroxy-6-hydroxymethyl-7,8-dihydropteridine:4-aminobenzoate 2-amino-4-hydroxydihydropteridine-6-methenyltransferase (rxn02200_c), EC 2.5.1.15
   ABEE + 6-hydroxymethyl dihydropterin <-> H2O + Dihydropteroate  (cytosol)
   Genes: 1582__SBML_DOTPSBML_DOT__peg_._1237

4. 7,8-dihydropteroate:L-glutamate ligase (ADP-forming) (rxn01603_c), EC 6.3.2.12, 6.3.2.17
   ATP + L-Glutamate + Dihydropteroate -> ADP + Phosphate + H+ + Dihydrofolate  (cytosol)
   Genes: (1582__SBML_DOTPSBML_DOT__peg_._1177 or 1582__SBML_DOTPSBML_DOT__peg_._1233) and (1582__SBML_DOTPSBML_DOT__peg_._1177 or 1582__SBML_DOTPSBML_DOT__peg_._1233)

5. 5,6,7,8-tetrahydrobiopterin:NAD+ oxidoreductase (rxn01313_c), EC 1.5.1.34, 1.6.99.7
   NADH + H+ + Dihydrobiopterin <-> NAD + Tetrahydrobiopterin  (cytosol)
   Genes: 1582__SBML_DOTPSBML_DOT__peg_._1888

6. 5,6,7,8-tetrahydrobiopterin:NADP+ oxidoreductase (rxn01314_c), EC 1.5.1.34
   NADPH + H+ + Dihydrobiopterin <-> NADP + Tetrahydrobiopterin  (cytosol)
   Genes: 1582__SBML_DOTPSBML_DOT__peg_._1888

7. GTP 8,9-hydrolase (rxn00302_c), EC 3.5.4.16
   H2O + GTP -> Formamidopyrimidine nucleoside triphosphate  (cytosol)
   Genes: 1582__SBML_DOTPSBML_DOT__peg_._1234

8. formamidopyrimidine nucleoside triphosphate amidohydrolase (rxn03419_c), EC 3.5.4.16
   H2O + Formamidopyrimidine nucleoside triphosphate <-> Formate + H+ + 2,5-Diaminopyrimidine nucleoside triphosphate  (cytosol)
   Genes: 1582__SBML_DOTPSBML_DOT__peg_._1234

9. 2,5-Diaminopyrimidine nucleoside triphosphate mutase (rxn03421_c), EC 3.5.4.16
   2,5-Diaminopyrimidine nucleoside triphosphate <-> 2,5-Diamino-6-(5'-triphosphoryl-3',4'-trihydroxy-2'-oxopentyl)- amino-4-oxopyrimidine  (cytosol)
   Genes: 1582__SBML_DOTPSBML_DOT__peg_._1234

10. 2-Amino-4-hydroxy-6-(erythro-1,2,3-trihydroxypropyl) dihydropteridine triphosphate hydrolase (rxn03174_c), EC 3.5.4.16
   2,5-Diamino-6-(5'-triphosphoryl-3',4'-trihydroxy-2'-oxopentyl)- amino-4-oxopyrimidine -> H2O + 7,8-Dihydroneopterin 3'-triphosphate  (cytosol)
   Genes: 1582__SBML_DOTPSBML_DOT__peg_._1234

11. Tetrahydrofolate:L-glutamate gamma-ligase (ADP-forming) (rxn00689_c), EC 6.3.2.17
   ATP + L-Glutamate + Tetrahydrofolate -> ADP + Phosphate + H+ + THF-L-glutamate  (cytosol)
   Genes: (1582__SBML_DOTPSBML_DOT__peg_._1177 or 1582__SBML_DOTPSBML_DOT__peg_._1233) and (1582__SBML_DOTPSBML_DOT__peg_._1177 or 1582__SBML_DOTPSBML_DOT__peg_._1233)

Genes: 1582__SBML_DOTPSBML_DOT__peg_._1237, 1582__SBML_DOTPSBML_DOT__peg_._1234, 1582__SBML_DOTPSBML_DOT__peg_._1235, 1582__SBML_DOTPSBML_DOT__peg_._1888, 1582__SBML_DOTPSBML_DOT__peg_._1177, 1582__SBML_DOTPSBML_DOT__peg_._1233